Murein Recycling in an organism or community that the file does not name
Subsystem of CP061335 (sDiegoMart/coralme), a genome-scale metabolic model of an organism or community that the file does not name. It holds 22 reactions and 15 genes.
The model file names no subsystems; reactions are grouped by the subsystem or pathway that their identifiers have in BiGG, VMH, KEGG or MetaCyc, so a group may be only a fragment of its pathway.

reaction | equation | compartment | EC | gene rule | PMID
N-Acetyl-D-glucosamine(anhydrous)N-Acetylmuramyl-tripeptide amidase | H2O + N-Acetyl-D-glucosamine(anhydrous)N-Acetylmuramyl-tripeptide -> L-alanine-D-glutamate-meso-2,6-diaminoheptanedioate + N-Acetyl-D-glucosamine(anhydrous)N-Acetylmuramic acid | cytosol | - | G_PA14_58670 | -
UDP-N-acetylmuramate:L-alanyl-gamma-D-glutamyl-meso-diaminopimelate ligase | ATP + L-alanine-D-glutamate-meso-2,6-diaminoheptanedioate + UDP-N-acetylmuramate -> ADP + Phosphate + H+ + UDP-N-acetylmuramoyl-L-alanyl-D-gamma-glutamyl-meso-2,6-diaminopimelate | cytosol | 6.3.2.- | G_PA14_11845 | -
N-Acetyl-D-glucosamine(anhydrous)N-Acetylmuramyl beta -1,4-N-acetylglucosaminidase | H2O + N-Acetyl-D-glucosamine(anhydrous)N-Acetylmuramic acid -> N-Acetyl-D-glucosamine + 1,6-anhydrous-N-Acetylmuramate | cytosol | 3.2.1.52 | G_PA14_25195 | -
1,6-anhydrous-N-Acetylmuramate kinase | ATP + H2O + 1,6-anhydrous-N-Acetylmuramate -> ADP + H+ + N-acetylmuramate 6-phosphate | cytosol | 2.7.1.170 | G_PA14_08520 | -
N-Acetyl-D-glucosamine(anhydrous)N-Acetylmuramyl-tripeptide beta -1,4-N-acetylglucosaminidase | H2O + N-Acetyl-D-glucosamine(anhydrous)N-Acetylmuramyl-tripeptide -> N-Acetyl-D-glucosamine + 1,6-anhydrous-N-Acetylmuramyl-tripeptide | cytosol | 3.2.1.52 | G_PA14_25195 | -
Anhydrous-N-Acetylmuramyl-tripeptide amidase | H2O + 1,6-anhydrous-N-Acetylmuramyl-tripeptide -> L-alanine-D-glutamate-meso-2,6-diaminoheptanedioate + 1,6-anhydrous-N-Acetylmuramate | cytosol | - | G_PA14_58670 | -
N-Acetyl-D-glucosamine(anhydrous)N-Acetylmuramyl-tetrapeptide amidase | H2O + N-Acetyl-D-glucosamine(anhydrous)N-Acetylmuramyl-tetrapeptide -> L-alanine-D-glutamate-meso-2,6-diaminoheptanedioate-D-alanine + N-Acetyl-D-glucosamine(anhydrous)N-Acetylmuramic acid | cytosol | - | G_PA14_58670 | -
UDP-N-acetylmuramate:L-alanyl-gamma-D-glutamyl-meso-diaminopimelate-D-alanine ligase | ATP + L-alanine-D-glutamate-meso-2,6-diaminoheptanedioate-D-alanine + UDP-N-acetylmuramate -> ADP + Phosphate + H+ + UDP-N-acetylmuramoyl-L-alanyl-D-gamma-glutamyl-meso-2,6-diaminopimelate-D-alanine | cytosol | 6.3.2.- | G_PA14_11845 | -
N-Acetyl-D-glucosamine(anhydrous)N-Acetylmuramyl-tetrapeptide beta -1,4-N-acetylglucosaminidase | H2O + N-Acetyl-D-glucosamine(anhydrous)N-Acetylmuramyl-tetrapeptide -> N-Acetyl-D-glucosamine + 1,6-anhydrous-N-Acetylmuramyl-tetrapeptide | cytosol | 3.2.1.52 | G_PA14_25195 | -
Anhydrous-N-Acetylmuramyl-tetrapeptide amidase | H2O + 1,6-anhydrous-N-Acetylmuramyl-tetrapeptide -> L-alanine-D-glutamate-meso-2,6-diaminoheptanedioate-D-alanine + 1,6-anhydrous-N-Acetylmuramate | cytosol | - | G_PA14_58670 | -
Murein D,D-endopeptidase (murein3px4p) (periplasm) | H2O + Two disacharide linked murein units, tripeptide crosslinked tetrapeptide (A2pm->D-ala) (middle of chain) -> Two linked disacharide tetrapeptide and tripeptide murein units (uncrosslinked, middle of chain) | periplasm | 3.4.16.4, 3.4.21.- | G_PA14_24690 or G_PA14_53020 | -
Murein lytic transglycosylase (murein4p3p) (periplasm) | Two linked disacharide tetrapeptide and tripeptide murein units (uncrosslinked, middle of chain) -> N-Acetyl-D-glucosamine(anhydrous)N-Acetylmuramyl-tripeptide + N-Acetyl-D-glucosamine(anhydrous)N-Acetylmuramyl-tetrapeptide | periplasm | 3.2.1.- | G_PA14_12080 or G_PA14_15720 or G_PA14_25000 or G_PA14_48520 | -
N-Acetyl-D-glucosamine(anhydrous)N-Acetylmuramyl-tripeptide amidase (periplasm) | H2O + N-Acetyl-D-glucosamine(anhydrous)N-Acetylmuramyl-tripeptide -> L-alanine-D-glutamate-meso-2,6-diaminoheptanedioate + N-Acetyl-D-glucosamine(anhydrous)N-Acetylmuramic acid | periplasm | 3.5.1.28 | G_PA14_65370 | -
Tripeptide (LalaDgluMdap) transport via ABC system (periplasm) | ATP [cytosol] + H2O [cytosol] + L-alanine-D-glutamate-meso-2,6-diaminoheptanedioate [periplasm] -> ADP [cytosol] + Phosphate [cytosol] + H+ [cytosol] + L-alanine-D-glutamate-meso-2,6-diaminoheptanedioate [cytosol] | several | - | G_PA14_41130 or G_PA14_41140 or G_PA14_41150 or G_PA14_41160 | -
N-Acetyl-D-glucosamine(anhydrous)N-Acetylmuramyl-tetrapeptide amidase (periplasm) | H2O + N-Acetyl-D-glucosamine(anhydrous)N-Acetylmuramyl-tetrapeptide -> L-alanine-D-glutamate-meso-2,6-diaminoheptanedioate-D-alanine + N-Acetyl-D-glucosamine(anhydrous)N-Acetylmuramic acid | periplasm | 3.5.1.28 | G_PA14_65370 | -
Tetrapeptide (LalaDgluMdapDala) transport via ABC system (periplasm) | ATP [cytosol] + H2O [cytosol] + L-alanine-D-glutamate-meso-2,6-diaminoheptanedioate-D-alanine [periplasm] -> ADP [cytosol] + Phosphate [cytosol] + H+ [cytosol] + L-alanine-D-glutamate-meso-2,6-diaminoheptanedioate-D-alanine [cytosol] | several | - | G_PA14_41130 or G_PA14_41140 or G_PA14_41150 or G_PA14_41160 | -
Murein D,D-endopeptidase (murein5px4p) (periplasm) | H2O + Two disacharide linked murein units, pentapeptide crosslinked tetrapeptide (A2pm->D-ala) (middle of chain) -> Two linked disacharide pentapeptide and tetrapeptide murein units (uncrosslinked, middle of chain) | periplasm | 3.4.16.4, 3.4.21.- | G_PA14_24690 or G_PA14_53020 | -
Murein D,D-endopeptidase (murein4px4px4p) (periplasm) | H2O + Three disacharide linked murein units (tetrapeptide crosslinked tetrapeptide (A2pm->D-ala) & tetrapeptide corsslinked tetrapeptide (A2pm->D-ala)) (middle of chain) -> Three disacharide linked murein units (tetrapeptide crosslinked tetrapeptide (A2pm->D-ala), one uncrosslinked tetrapaptide) (middle of chain) | periplasm | 3.4.16.4, 3.4.21.- | G_PA14_24690 or G_PA14_53020 | -
Murein lytic transglycosylase (murein4px4p4p) (periplasm) | Three disacharide linked murein units (tetrapeptide crosslinked tetrapeptide (A2pm->D-ala), one uncrosslinked tetrapaptide) (middle of chain) -> N-Acetyl-D-glucosamine(anhydrous)N-Acetylmuramyl-tetrapeptide + Two disacharide linked murein units, tetrapeptide corsslinked tetrapeptide (A2pm->D-ala) (middle of chain) | periplasm | 3.2.1.- | G_PA14_12080 or G_PA14_15720 or G_PA14_25000 or G_PA14_48520 | -
Murein D,D-endopeptidase (murein4px4p) (periplasm) | H2O + Two disacharide linked murein units, tetrapeptide corsslinked tetrapeptide (A2pm->D-ala) (middle of chain) -> Two linked disacharide tetrapeptide murein units (uncrosslinked, middle of chain) | periplasm | 3.4.16.4, 3.4.21.- | G_PA14_24690 or G_PA14_53020 | -
Murein lytic transglycosylase (murein4p4p) (periplasm) | Two linked disacharide tetrapeptide murein units (uncrosslinked, middle of chain) -> 2 N-Acetyl-D-glucosamine(anhydrous)N-Acetylmuramyl-tetrapeptide | periplasm | 3.2.1.- | G_PA14_12080 or G_PA14_15720 or G_PA14_25000 or G_PA14_48520 | -
Murein lytic transglycosylase (murein3p3p) (periplasm) | Two linked disacharide tripeptide murein units (uncrosslinked, middle of chain) -> 2 N-Acetyl-D-glucosamine(anhydrous)N-Acetylmuramyl-tripeptide | periplasm | 3.2.1.- | G_PA14_12080 or G_PA14_15720 or G_PA14_25000 or G_PA14_48520 | -